glycerophospholipid metabolism in an organism or community that the file does not name
Subsystem of Model Exported from COBRA Toolbox (emilpaulitz/PCM), a genome-scale metabolic model of an organism or community that the file does not name. It holds 8 reactions and 2 genes.

1. phospholipase D (PLD_h1), EC 3.1.4.4
   H2O, water [cytosol] + [GP0101] PC(16:0/18:2(9Z,12Z)) [outerChloroplastEnvelopeMembrane] → H+, proton [cytosol] + Choline [cytosol] + [GP1001] PA(16:0/18:2(9Z,12Z)), eukaryotic [outerChloroplastEnvelopeMembrane]

2. phospholipase D (PLD_h2), EC 3.1.4.4
   H2O, water [cytosol] + [GP0101] PC(18:2(9Z,12Z)/18:2(9Z,12Z)) [outerChloroplastEnvelopeMembrane] → H+, proton [cytosol] + Choline [cytosol] + [GP1001] PA(18:2(9Z,12Z)/18:2(9Z,12Z)) [outerChloroplastEnvelopeMembrane]

3. phospholipase D (PLD_h3), EC 3.1.4.4
   H2O, water [cytosol] + [GP0101] PC(18:1(9Z)_18:2(9Z,12Z)) [outerChloroplastEnvelopeMembrane] → H+, proton [cytosol] + Choline [cytosol] + [GP1001] PA(18:1(9Z)_18:2(9Z,12Z)) [outerChloroplastEnvelopeMembrane]

4. acyl-CoA:1-acyl-sn-glycerol-3-phosphate 2-O-acyltransferase (R02241)
   Phosphatidate + CoA → Acyl-CoA + 1-Acyl-sn-glycerol 3-phosphate  (chloroplast)
   Genes: ATKyr_1_4G37880
   Note: Imported from aragem model, gpr from Uniprot

5. acyl-CoA:sn-glycerol-3-phosphate 1-O-acyltransferase (R00851)
   Acyl-CoA + sn-Glycerol 3-phosphate → 2 H+, proton + 1-Acyl-sn-glycerol 3-phosphate + CoA  (chloroplast)
   Genes: ATKyr_1_1G38750

6. sn-Glycerol-3-phosphate:NAD+ 2-oxidoreductase (R00842), EC 1.1.1.8
   NADH + H+, proton + glycerone phosphate → sn-Glycerol 3-phosphate + NAD+  (chloroplast)

7. acyl-CoA:sn-glycerol-3-phosphate 1-O-acyltransferase (reversible) (R00851_REV)
   2 H+, proton + 1-Acyl-sn-glycerol 3-phosphate + CoA → Acyl-CoA + sn-Glycerol 3-phosphate  (chloroplast)
   Genes: ATKyr_1_1G38750

8. ATP:ethanolamine O-phosphotransferase (R01468)
   Adenosine 5-triphosphate + H+, proton + Ethanolamine → Adenosine 5-diphosphate + Ethanolamine phosphate  (chloroplast)
   Note: Evidence and GPR from Uniprot or BRENDA

Genes: ATKyr_1_1G38750, ATKyr_1_4G37880